A KEGG organism pathway
Organism: Salinibacter ruber M8 (Prokaryotes > Bacteria > Rhodothermota > Salinibacter) (part 1 of 2)
The steps and any description are KEGG's general ones. This genome's genes are matched to them by orthology.

## Reaction sequence 1
(1) beta-D-Glucose 6-phosphate <=> D-Glucono-1,5-lactone 6-phosphate. beta-D-Glucose 6-phosphate + NADP+ <=> D-Glucono-1,5-lactone 6-phosphate + NADPH + H+ (R02736, EC 1.1.1.363, 1.1.1.49). Catalysed by glucose-6-phosphate 1-dehydrogenase: zwf (SRM_00083). Alternatively: beta-D-Glucose 6-phosphate + NAD+ <=> D-Glucono-1,5-lactone 6-phosphate + NADH + H+ (R10907, EC 1.1.1.363). Catalysed by glucose-6-phosphate 1-dehydrogenase: zwf.
(2) D-Glucono-1,5-lactone 6-phosphate <=> 6-Phospho-D-gluconate. D-Glucono-1,5-lactone 6-phosphate + H2O <=> 6-Phospho-D-gluconate (R02035, EC 3.1.1.31). Catalysed by 6-phosphogluconolactonase: nagB (SRM_01048).
(3) 6-Phospho-D-gluconate <=> D-Ribulose 5-phosphate. 6-Phospho-D-gluconate + NADP+ <=> D-Ribulose 5-phosphate + CO2 + NADPH + H+ (R01528, EC 1.1.1.44). Catalysed by 6-phosphogluconate dehydrogenase: gnd (SRM_00084). Alternatively: 6-Phospho-D-gluconate + NAD+ <=> D-Ribulose 5-phosphate + CO2 + NADH + H+ (R10221, EC 1.1.1.343). Catalysed by 6-phosphogluconate dehydrogenase: gnd.
(4) D-Ribulose 5-phosphate <=> D-Xylulose 5-phosphate (R01529, EC 5.1.3.1). Catalysed by ribulose-phosphate 3-epimerase: rpe (SRM_00008).
(5) From the product of step 3: D-Ribulose 5-phosphate <=> D-Ribose 5-phosphate. D-Ribose 5-phosphate <=> D-Ribulose 5-phosphate (R01056, EC 5.3.1.6). Catalysed by ribose 5-phosphate isomerase A: rpiA (SRM_00591).
(6) D-Ribose 5-phosphate + D-Xylulose 5-phosphate <=> Sedoheptulose 7-phosphate + D-Glyceraldehyde 3-phosphate. Sedoheptulose 7-phosphate + D-Glyceraldehyde 3-phosphate <=> D-Ribose 5-phosphate + D-Xylulose 5-phosphate (R01641, EC 2.2.1.1). Catalysed by transketolase: tktA (SRM_00350).
(7) Sedoheptulose 7-phosphate + D-Glyceraldehyde 3-phosphate <=> D-Erythrose 4-phosphate + D-Fructose 6-phosphate (R08575, EC 2.2.1.2). Catalysed by transaldolase: tal (SRM_00351), tal (SRM_02155); transaldolase / glucose-6-phosphate isomerase: tal (SRM_00085).
(8) D-Erythrose 4-phosphate + D-Xylulose 5-phosphate <=> D-Fructose 6-phosphate + D-Glyceraldehyde 3-phosphate. D-Fructose 6-phosphate + D-Glyceraldehyde 3-phosphate <=> D-Erythrose 4-phosphate + D-Xylulose 5-phosphate (R01067, EC 2.2.1.1). Catalysed by transketolase: tktA.
(9) D-Fructose 6-phosphate <=> alpha-D-Glucose 6-phosphate. alpha-D-Glucose 6-phosphate <=> D-Fructose 6-phosphate (R13199, EC 5.3.1.9). Catalysed by transaldolase / glucose-6-phosphate isomerase: tal.
(10) alpha-D-Glucose 6-phosphate <=> beta-D-Glucose 6-phosphate (R02739, EC 5.3.1.9). Catalysed by transaldolase / glucose-6-phosphate isomerase: tal.

## Reaction sequence 2
(1) Phosphoenolpyruvate + CO2 <=> Oxaloacetate. Orthophosphate + Oxaloacetate <=> H2O + Phosphoenolpyruvate + CO2 (R00345, EC 4.1.1.31). Catalysed by phosphoenolpyruvate carboxylase: ppc (SRM_00100).
(2) Oxaloacetate <=> (S)-Malate. (S)-Malate + NAD+ <=> Oxaloacetate + NADH + H+ (R00342, EC 1.1.1.37). Catalysed by malate dehydrogenase: mdh (SRM_01768).

## Reaction sequence 3 (genes listed for only part of it)
(1) CO2 + D-Ribulose 1,5-bisphosphate <=> 3-Phospho-D-glycerate. Reaction R00024. No gene is listed for this step.
(2) 3-Phospho-D-glycerate <=> 3-Phospho-D-glyceroyl phosphate. ATP + 3-Phospho-D-glycerate <=> ADP + 3-Phospho-D-glyceroyl phosphate (R01512, EC 2.7.2.3). Catalysed by phosphoglycerate kinase: pgk_tpi (SRM_01387).
(3) 3-Phospho-D-glyceroyl phosphate <=> D-Glyceraldehyde 3-phosphate. D-Glyceraldehyde 3-phosphate + Orthophosphate + NAD+ <=> 3-Phospho-D-glyceroyl phosphate + NADH + H+ (R01061, EC 1.2.1.12). Catalysed by glyceraldehyde 3-phosphate dehydrogenase (phosphorylating): GPD (SRM_01388).
(4) D-Glyceraldehyde 3-phosphate <=> Glycerone phosphate (R01015, EC 5.3.1.1). Catalysed by triosephosphate isomerase (TIM): tpiA (SRM_02116).
(5) D-Glyceraldehyde 3-phosphate + Glycerone phosphate <=> D-Fructose 1,6-bisphosphate. D-Fructose 1,6-bisphosphate <=> Glycerone phosphate + D-Glyceraldehyde 3-phosphate (R01068, EC 4.1.2.13). Catalysed by fructose-bisphosphate aldolase, class I: fbaB (SRM_02117).
(6) D-Fructose 1,6-bisphosphate <=> D-Fructose 6-phosphate. D-Fructose 1,6-bisphosphate + H2O <=> D-Fructose 6-phosphate + Orthophosphate (R00762, EC 3.1.3.11). Catalysed by fructose-1,6-bisphosphatase I: fbp (SRM_01667), fbp (SRM_02064).
(7) D-Fructose 6-phosphate + D-Glyceraldehyde 3-phosphate <=> D-Erythrose 4-phosphate + D-Xylulose 5-phosphate. Reaction R01067 (tktA), as in step 8 of reaction sequence 1.
(8) D-Erythrose 4-phosphate + Glycerone phosphate <=> Sedoheptulose 1,7-bisphosphate. Sedoheptulose 1,7-bisphosphate <=> Glycerone phosphate + D-Erythrose 4-phosphate (R01829, EC 4.1.2.13). Catalysed by fructose-bisphosphate aldolase, class I: fbaB.
(9) From the product of step 7: D-Erythrose 4-phosphate + D-Fructose 6-phosphate <=> Sedoheptulose 7-phosphate + D-Glyceraldehyde 3-phosphate. Reaction R08575 (tal), as in step 7 of reaction sequence 1.
(10) From the product of step 8: Sedoheptulose 1,7-bisphosphate <=> Sedoheptulose 7-phosphate. Reaction R01845. No gene is listed for this step.
(11) Sedoheptulose 7-phosphate + D-Glyceraldehyde 3-phosphate <=> D-Ribose 5-phosphate + D-Xylulose 5-phosphate. Reaction R01641 (tktA), as in step 6 of reaction sequence 1.
(12) D-Ribose 5-phosphate <=> D-Ribulose 5-phosphate. Reaction R01056 (rpiA), as in step 5 of reaction sequence 1.
(13) From the product of step 11: D-Xylulose 5-phosphate <=> D-Ribulose 5-phosphate. Reaction R01529 (rpe), as in step 4 of reaction sequence 1.
(14) D-Ribulose 5-phosphate <=> D-Ribulose 1,5-bisphosphate. Reaction R01523. No gene is listed for this step.

## Reaction sequence 4 (genes listed for only part of it)
(1) Acetyl-CoA <=> Pyruvate. 2 Reduced ferredoxin + Acetyl-CoA + CO2 + 2 H+ <=> 2 Oxidized ferredoxin + Pyruvate + CoA (R01196, EC 1.2.7.11). Catalysed by 2-oxoglutarate/2-oxoacid ferredoxin oxidoreductase subunit alpha: korA (SRM_00501); 2-oxoglutarate/2-oxoacid ferredoxin oxidoreductase subunit beta: porB (SRM_00502).
(2) Pyruvate <=> Phosphoenolpyruvate. ATP + Pyruvate + H2O <=> AMP + Phosphoenolpyruvate + Orthophosphate (R00199, EC 2.7.9.2). Catalysed by pyruvate, water dikinase: ppsA (SRM_01316).
(3) Phosphoenolpyruvate <=> Oxaloacetate. Reaction R00345 (ppc), as in step 1 of reaction sequence 2.
(4) Oxaloacetate <=> (S)-Malate. Reaction R00342 (mdh), as in step 2 of reaction sequence 2.
(5) (S)-Malate <=> Fumarate. Reaction R01082. No gene is listed for this step.
(6) Fumarate <=> Succinate. Quinone + Succinate <=> Hydroquinone + Fumarate (R02164, EC 1.3.5.1). Catalysed by succinate dehydrogenase flavoprotein subunit: sdhA (SRM_00566), sdhA (SRM_02664); succinate dehydrogenase iron-sulfur subunit: sdhB (SRM_00565); succinate dehydrogenase cytochrome b subunit: sdhD (SRM_00568); succinate dehydrogenase membrane anchor subunit: sdhA (SRM_00567).
(7) Succinate <=> Succinyl-CoA. ATP + Succinate + CoA <=> ADP + Orthophosphate + Succinyl-CoA (R00405, EC 6.2.1.5). Catalysed by succinyl-CoA synthetase alpha subunit: sucD (SRM_00846); succinyl-CoA synthetase beta subunit: sucC (SRM_01302).
(8) Succinyl-CoA <=> 2-Oxoglutarate. 2 Reduced ferredoxin + Succinyl-CoA + CO2 + 2 H+ <=> 2 Oxidized ferredoxin + 2-Oxoglutarate + CoA (R01197, EC 1.2.7.11, 1.2.7.3). Catalysed by 2-oxoglutarate/2-oxoacid ferredoxin oxidoreductase subunit alpha: korA; 2-oxoglutarate/2-oxoacid ferredoxin oxidoreductase subunit beta: porB.
(9) 2-Oxoglutarate <=> Isocitrate. Isocitrate + NADP+ <=> 2-Oxoglutarate + CO2 + NADPH + H+ (R00267, EC 1.1.1.42). Catalysed by isocitrate dehydrogenase: icd (SRM_02189).
(10) Isocitrate <=> cis-Aconitate. Isocitrate <=> cis-Aconitate + H2O (R01900, EC 4.2.1.3). Catalysed by aconitate hydratase A / 2-methylisocitrate dehydratase: citB (SRM_01670), acnA (SRM_02074).
(11) cis-Aconitate <=> Citrate. Citrate <=> cis-Aconitate + H2O (R01325, EC 4.2.1.3). Catalysed by aconitate hydratase A / 2-methylisocitrate dehydratase: citB, acnA.
(12) Citrate <=> (3S)-Citryl-CoA. Reaction R01322. No gene is listed for this step.
(13) (3S)-Citryl-CoA <=> Oxaloacetate + Acetyl-CoA. Reaction R00354. No gene is listed for this step.

## Reaction sequence 5 (genes listed for only part of it)
(1) Glycine <=> L-Serine. 5,10-Methylenetetrahydrofolate + Glycine + H2O <=> Tetrahydrofolate + L-Serine (R00945, EC 2.1.2.1). Catalysed by glycine hydroxymethyltransferase: glyA (SRM_00954).
(2) L-Serine <=> Hydroxypyruvate. Reaction R00588. No gene is listed for this step.
(3) Hydroxypyruvate <=> D-Glycerate. D-Glycerate + NAD+ <=> Hydroxypyruvate + NADH + H+ (R01388, EC 1.1.1.26). Catalysed by glyoxylate reductase: SRM_00826.
(4) D-Glycerate <=> 2-Phospho-D-glycerate. D-Glycerate + ATP <=> 2-Phospho-D-glycerate + ADP (R08572, EC 2.7.1.165). Catalysed by glycerate 2-kinase: ttuD (SRM_01748).
(5) 2-Phospho-D-glycerate <=> Phosphoenolpyruvate. 2-Phospho-D-glycerate <=> Phosphoenolpyruvate + H2O (R00658, EC 4.2.1.11). Catalysed by enolase 1/2/3: eno2 (SRM_00965).
(6) Phosphoenolpyruvate <=> Oxaloacetate. Reaction R00345 (ppc), as in step 1 of reaction sequence 2.
(7) Oxaloacetate <=> (S)-Malate. Reaction R00342 (mdh), as in step 2 of reaction sequence 2.
(8) (S)-Malate <=> L-Malyl-CoA. Reaction R01256. No gene is listed for this step.
(9) L-Malyl-CoA <=> Glyoxylate. Reaction R00473. No gene is listed for this step.
(10) Glyoxylate <=> Glycine. Reaction R00588. No gene is listed for this step.

## Reaction sequence 6 (genes listed for only part of it)
(1) Phosphoenolpyruvate <=> (2R)-O-Phospho-3-sulfolactate. (2R)-O-Phospho-3-sulfolactate <=> Sulfite + Phosphoenolpyruvate (R07476, EC 4.4.1.19). Catalysed by phosphosulfolactate synthase: comA (SRM_00021).
(2) (2R)-O-Phospho-3-sulfolactate <=> (2R)-3-Sulfolactate. (2R)-O-Phospho-3-sulfolactate + H2O <=> (2R)-3-Sulfolactate + Orthophosphate (R05789, EC 3.1.3.71). Catalysed by 2-phosphosulfolactate phosphatase: comB (SRM_01818).
(3) (2R)-3-Sulfolactate <=> 3-Sulfopyruvate. (2R)-3-Sulfolactate + NAD+ <=> 3-Sulfopyruvate + NADH + H+ (R07136, EC 1.1.1.37). Catalysed by malate dehydrogenase: mdh.
(4) 3-Sulfopyruvate <=> Sulfoacetaldehyde. Reaction R05774. No gene is listed for this step.
(5) Sulfoacetaldehyde <=> Coenzyme M. Reaction R09153. No gene is listed for this step.

## Reaction sequence 7 (genes listed for only part of it)
(1) Sulfate <=> Adenylyl sulfate. ATP + Sulfate <=> Diphosphate + Adenylyl sulfate (R00529, EC 2.7.7.4). Catalysed by bifunctional enzyme CysN/CysC: cysN (SRM_00674); sulfate adenylyltransferase subunit 2: cysD (SRM_00671).
(2) Adenylyl sulfate <=> 3'-Phosphoadenylyl sulfate. ATP + Adenylyl sulfate <=> ADP + 3'-Phosphoadenylyl sulfate (R00509, EC 2.7.1.25). Catalysed by bifunctional enzyme CysN/CysC: cysN.
(3) 3'-Phosphoadenylyl sulfate <=> Sulfite. Thioredoxin + 3'-Phosphoadenylyl sulfate <=> Thioredoxin disulfide + Sulfite + Adenosine 3',5'-bisphosphate (R02021, EC 1.8.4.8). Catalysed by phosphoadenosine phosphosulfate reductase: cysH (SRM_00499).
(4) Sulfite <=> Hydrogen sulfide. Reaction R00858 or R00859. No gene is listed for this step.

## Further reactions
Acetyl-CoA <=> Malonyl-CoA. ATP + Acetyl-CoA + HCO3- <=> ADP + Orthophosphate + Malonyl-CoA (R00742, EC 6.4.1.2). Catalysed by acetyl-CoA carboxylase, biotin carboxylase subunit: accC (SRM_01131); acetyl-CoA carboxylase carboxyl transferase subunit alpha: accA (SRM_02569); acetyl-CoA carboxylase carboxyl transferase subunit beta: accD (SRM_01335); acetyl-CoA carboxylase biotin carboxyl carrier protein: accB (SRM_01129).
3-Hydroxypropionyl-CoA <=> Propenoyl-CoA. 3-Hydroxypropionyl-CoA <=> Propenoyl-CoA + H2O (R03045, EC 4.2.1.17). Catalysed by 3-hydroxyacyl-CoA dehydrogenase / enoyl-CoA hydratase / 3-hydroxybutyryl-CoA epimerase: fadJ (SRM_01651).
Propenoyl-CoA <=> Propanoyl-CoA. Propanoyl-CoA + NADP+ <=> Propenoyl-CoA + NADPH + H+ (R00919, EC 1.3.1.-). Catalysed by acrylyl-CoA reductase (NADPH): SRM_01567.
Propanoyl-CoA <=> (S)-Methylmalonyl-CoA. ATP + Propanoyl-CoA + HCO3- <=> ADP + Orthophosphate + (S)-Methylmalonyl-CoA (R01859, EC 6.4.1.3). Catalysed by propionyl-CoA carboxylase beta subunit: pccB (SRM_02473).
(R)-Methylmalonyl-CoA <=> Succinyl-CoA (R00833, EC 5.4.99.2). Catalysed by methylmalonyl-CoA mutase: mutA (SRM_02003), mutB (SRM_02004).
Crotonoyl-CoA <=> (S)-3-Hydroxybutanoyl-CoA. (S)-3-Hydroxybutanoyl-CoA <=> Crotonoyl-CoA + H2O (R03026, EC 4.2.1.17). Catalysed by 3-hydroxyacyl-CoA dehydrogenase / enoyl-CoA hydratase / 3-hydroxybutyryl-CoA epimerase: fadJ.
(S)-3-Hydroxybutanoyl-CoA <=> Acetoacetyl-CoA. (S)-3-Hydroxybutanoyl-CoA + NAD+ <=> Acetoacetyl-CoA + NADH + H+ (R01975, EC 1.1.1.35). Catalysed by 3-hydroxyacyl-CoA dehydrogenase / enoyl-CoA hydratase / 3-hydroxybutyryl-CoA epimerase: fadJ; 3-hydroxyacyl-CoA dehydrogenase: SRM_01398.
Acetoacetyl-CoA <=> Acetyl-CoA. 2 Acetyl-CoA <=> CoA + Acetoacetyl-CoA (R00238, EC 2.3.1.16, 2.3.1.9). Catalysed by acetyl-CoA C-acetyltransferase: atoB (SRM_01745); acetyl-CoA acyltransferase: thlA (SRM_01399), fadA (SRM_01652).
(R)-3-Hydroxybutanoyl-CoA <=> Crotonoyl-CoA. (R)-3-Hydroxybutanoyl-CoA <=> Crotonoyl-CoA + H2O (R03027, EC 4.2.1.55). Catalysed by 3-hydroxybutyryl-CoA dehydratase: maoC (SRM_00070).
Oxaloacetate + Acetyl-CoA <=> Citrate. Citrate + CoA <=> Acetyl-CoA + H2O + Oxaloacetate (R00351, EC 2.3.3.5). Catalysed by 2-methylcitrate synthase: gltA (SRM_00569).
Isocitrate <=> Oxalosuccinate. Isocitrate + NADP+ <=> Oxalosuccinate + NADPH + H+ (R01899, EC 1.1.1.42). Catalysed by isocitrate dehydrogenase: icd.
Oxalosuccinate <=> 2-Oxoglutarate. Oxalosuccinate <=> 2-Oxoglutarate + CO2 (R00268, EC 1.1.1.42). Catalysed by isocitrate dehydrogenase: icd.
2-Oxoglutarate <=> L-Glutamate. L-Glutamate + NADP+ + H2O <=> 2-Oxoglutarate + Ammonia + NADPH + H+ (R00248, EC 1.4.1.13, 1.4.1.3). Catalysed by glutamate dehydrogenase (NAD(P)+): gdhA (SRM_00586), gdhA (SRM_02482); glutamate synthase (NADPH) small chain: gltD (SRM_01352).
5-Oxopentanoate <=> Glutarate. 5-Oxopentanoate + NAD+ + H2O <=> Glutarate + NADH + H+ (R02401, EC 1.2.1.20). Catalysed by succinate-semialdehyde dehydrogenase / glutarate-semialdehyde dehydrogenase: ssdA (SRM_01538).
(S)-2-Hydroxyglutarate <=> 2-Oxoglutarate. (S)-2-Hydroxyglutarate + Quinone <=> 2-Oxoglutarate + Hydroquinone (R12217, EC 1.1.5.13). Catalysed by (S)-2-hydroxyglutarate dehydrogenase: SRM_02980.
Glutaryl-CoA <=> Crotonoyl-CoA. Glutaryl-CoA + Electron-transferring flavoprotein <=> Crotonoyl-CoA + Reduced electron-transferring flavoprotein + CO2 (R02488, EC 1.3.8.6). Catalysed by glutaryl-CoA dehydrogenase: gcdH (SRM_00132), SRM_01295.
2-Hydroxy-6-ketononatrienedioate <=> 2-Hydroxy-2,4-pentadienoate. 2-Hydroxy-6-ketononatrienedioate + H2O <=> 2-Hydroxy-2,4-pentadienoate + Fumarate (R06789, EC 3.7.1.14). Catalysed by 2-hydroxy-6-oxonona-2,4-dienedioate hydrolase: mhpC (SRM_00607).
5-Carboxy-2-pentenoyl-CoA <=> (3S)-3-Hydroxyadipyl-CoA. 5-Carboxy-2-pentenoyl-CoA + H2O <=> (3S)-3-Hydroxyadipyl-CoA (R06942, EC 4.2.1.17). Catalysed by 3-hydroxyacyl-CoA dehydrogenase / enoyl-CoA hydratase / 3-hydroxybutyryl-CoA epimerase: fadJ.
(3S)-3-Hydroxyadipyl-CoA <=> 3-Oxoadipyl-CoA. (3S)-3-Hydroxyadipyl-CoA + NAD+ <=> 3-Oxoadipyl-CoA + NADH + H+ (R06941, EC 1.1.1.157, 1.1.1.35). Catalysed by 3-hydroxybutyryl-CoA dehydrogenase: mmgB (SRM_01605); 3-hydroxyacyl-CoA dehydrogenase / enoyl-CoA hydratase / 3-hydroxybutyryl-CoA epimerase: fadJ.
3-Oxoadipyl-CoA <=> Succinyl-CoA. Succinyl-CoA + Acetyl-CoA <=> CoA + 3-Oxoadipyl-CoA (R00829, EC 2.3.1.16). Catalysed by acetyl-CoA acyltransferase: thlA, fadA.
Acetate <=> Acetyl-CoA. ATP + Acetate + CoA <=> AMP + Diphosphate + Acetyl-CoA (R00235, EC 6.2.1.1). Catalysed by acetyl-CoA synthetase: acs (SRM_01888), acs (SRM_02029).
10-Formyltetrahydrofolate <=> 5,10-Methenyltetrahydrofolate. 5,10-Methenyltetrahydrofolate + H2O <=> 10-Formyltetrahydrofolate + H+ (R01655, EC 3.5.4.9). Catalysed by methylenetetrahydrofolate dehydrogenase (NADP+) / methenyltetrahydrofolate cyclohydrolase: folD (SRM_02047).
5,10-Methenyltetrahydrofolate <=> 5,10-Methylenetetrahydrofolate. 5,10-Methylenetetrahydrofolate + NADP+ <=> 5,10-Methenyltetrahydrofolate + NADPH (R01220, EC 1.5.1.5). Catalysed by methylenetetrahydrofolate dehydrogenase (NADP+) / methenyltetrahydrofolate cyclohydrolase: folD.
5,10-Methylenetetrahydrofolate <=> 5-Methyltetrahydrofolate. 5-Methyltetrahydrofolate + NAD+ <=> 5,10-Methylenetetrahydrofolate + NADH + H+ (R07168, EC 1.5.1.54). Catalysed by methylenetetrahydrofolate reductase (NADH): metF (SRM_02313).
L-Aspartate <=> 4-Phospho-L-aspartate. ATP + L-Aspartate <=> ADP + 4-Phospho-L-aspartate (R00480, EC 2.7.2.4). Catalysed by aspartate kinase: lysC (SRM_00561), dapG (SRM_01959); bifunctional aspartokinase / homoserine dehydrogenase 1: metL (SRM_00867); bifunctional diaminopimelate decarboxylase / aspartate kinase: dapG (SRM_00378).
4-Phospho-L-aspartate <=> L-Aspartate 4-semialdehyde. L-Aspartate 4-semialdehyde + Orthophosphate + NADP+ <=> 4-Phospho-L-aspartate + NADPH + H+ (R02291, EC 1.2.1.11). Catalysed by aspartate-semialdehyde dehydrogenase: asd (SRM_02046).
D-Fructose 6-phosphate <=> D-Fructose 1,6-bisphosphate. ATP + D-Fructose 6-phosphate <=> ADP + D-Fructose 1,6-bisphosphate (R00756, EC 2.7.1.11). Catalysed by 6-phosphofructokinase 1: pfkA (SRM_01004); ATP-dependent phosphofructokinase / diphosphate-dependent phosphofructokinase: pfkA (SRM_02332).
Oxaloacetate <=> Phosphoenolpyruvate. ATP + Oxaloacetate <=> ADP + Phosphoenolpyruvate + CO2 (R00341, EC 4.1.1.49). Catalysed by phosphoenolpyruvate carboxykinase (ATP): pckA (SRM_02044), pckA (SRM_02593).
2-Oxo-2,3-dihydrofuran-5-acetate <=> 3-Oxoadipate. 2-Oxo-2,3-dihydrofuran-5-acetate + H2O <=> 3-Oxoadipate (R02991, EC 3.1.1.24). Catalysed by 3-oxoadipate enol-lactonase: mhpC (SRM_02897).
(Z)-But-2-ene-1,2,3-tricarboxylate <=> (2S,3R)-3-Hydroxybutane-1,2,3-tricarboxylate. (2S,3R)-3-Hydroxybutane-1,2,3-tricarboxylate <=> (Z)-But-2-ene-1,2,3-tricarboxylate + H2O (R04425, EC 4.2.1.99). Catalysed by aconitate hydratase A / 2-methylisocitrate dehydratase: citB, acnA.
Nitrous oxide <=> Nitrogen. Nitrogen + 2 Ferricytochrome c + H2O <=> Nitrous oxide + 2 Ferrocytochrome c + 2 H+ (R02804, EC 1.7.2.4). Catalysed by nitrous-oxide reductase: nosZ (SRM_00384).
Acetaldehyde <=> Acetate. Acetaldehyde + NAD+ + H2O <=> Acetate + NADH + H+ (R00710, EC 1.2.1.3). Catalysed by aldehyde dehydrogenase (NAD+): SRM_01418, aldH (SRM_01649).
Glycolate <=> Glyoxylate. Glycolate + NAD+ <=> Glyoxylate + NADH + H+ (R00717, EC 1.1.1.26). Catalysed by glyoxylate reductase: SRM_00826.
Succinate + 2-Hydroxy-2,4-pentadienoate <=> 2-Hydroxy-6-oxonona-2,4-diene-1,9-dioate. 2-Hydroxy-2,4-pentadienoate + Succinate <=> 2-Hydroxy-6-oxonona-2,4-diene-1,9-dioate + H2O (R02603, EC 3.7.1.14). Catalysed by 2-hydroxy-6-oxonona-2,4-dienedioate hydrolase: mhpC.
Fumarate + Acetoacetate <=> 4-Fumarylacetoacetate. Acetoacetate + Fumarate <=> 4-Fumarylacetoacetate + H2O (R01364, EC 3.7.1.2). Catalysed by fumarylacetoacetase: fahA (SRM_02580).
Pyruvate <=> Phosphoenolpyruvate. ATP + Pyruvate <=> ADP + Phosphoenolpyruvate (R00200, EC 2.7.1.40). Catalysed by pyruvate kinase: pyk (SRM_01227).

Name of this pathway: Microbial metabolism in diverse environments - Salinibacter ruber M8
KEGG pathway srm01120
Class: Pathway map
